One subsystem of Path2Models BMID000000142044, a genome-scale metabolic model of Ruthia magnifica subsp. Calyptogena magnifica: 4 reactions and 2 genes.
The model assigns no subsystems; reactions are grouped by the KEGG pathway of their KEGG reaction, so a group may be only a fragment of its pathway. Arrows are two-way because the pipeline did not curate directions.

- 2 5'-deoxyadenosine + 2 L-methionine zwitterion + a [lipoyl-carrier protein] N6-lipoyl-L-lysine ⇌ 2 S-adenosyl-L-methionine + Protein N6-(octanoyl)lysine + 2 a sulfur acceptor in the intracellular. protein N6-(octanoyl)lysine:sulfur sulfurtransferase (EC 2.8.1.8), encoded by Rmag_0543. KEGG R07767.
- apoprotein + octanoyl-[acyl-carrier protein] ⇌ Protein N6-(octanoyl)lysine + holo-[acyl-carrier protein] in the intracellular. octanoyl-[acp]:protein N6-octanoyltransferase (EC 2.3.1.181), encoded by Rmag_0542. KEGG R07766.
- holo-[acyl-carrier protein] + a [lipoyl-carrier protein] N6-lipoyl-L-lysine ⇌ Lipoyl-[acp] + apoprotein in the intracellular. lipoyl-[acp]:protein N6-lipoyltransferase (EC 2.3.1.181), encoded by Rmag_0542. KEGG R07769.
- 2 5'-deoxyadenosine + 2 L-methionine zwitterion + Lipoyl-[acp] ⇌ 2 S-adenosyl-L-methionine + 2 a sulfur acceptor + octanoyl-[acyl-carrier protein] in the intracellular. octanoyl-[acp]:sulfur sulfurtransferase (EC 2.8.1.8), encoded by Rmag_0543. KEGG R07768.

Genes: Rmag_0543, Rmag_0542

Subsystem: Lipoic acid metabolism